Biosynthesis of ansamycins in Rhodococcus sp. (strain RHA1)
Subsystem of Path2Models BMID000000140362, a genome-scale metabolic model of Rhodococcus sp. (strain RHA1). It holds 1 reaction and 5 genes.
The model assigns no subsystems; reactions are grouped by the KEGG pathway of their KEGG reaction, so a group may be only a fragment of its pathway. Arrows are two-way because the pipeline did not curate directions.

reaction | equation | compartment | EC | gene rule | PMID
sedoheptulose-7-phosphate:D-glyceraldehyde-3-phosphate glycolaldehydetransferase | sedoheptulose 7-phosphate(2-) + 1-deoxy-1-imino-D-erythrose 4-phosphate <=> 3-amino-3-deoxy-D-fructose 6-phosphate + D-ribose 5-phosphate | intracellular | 2.2.1.-, 2.2.1.1 | RHA1_ro00814 or RHA1_ro00815 or RHA1_ro03843 or RHA1_ro03844 or RHA1_ro07186 | -